One subsystem of blankName (saracardoso/Metabolic_Models), a genome-scale metabolic model of Homo sapiens: 57 reactions and 31 genes.

- acetoacetyl-CoA + acetyl-CoA + H2O → CoA + H+ + HMG-CoA in the cytosol. MAR01437 (EC 2.3.3.10), encoded by HMGCS1. PMID 7913309, 11087424, 11108725, 1358203, 7893153.
- (R)-5-diphosphomevalonate + ATP → ADP + CO2 + isopentenyl-pPP + Pi in the cytosol. MAR01451 (EC 4.1.1.33), encoded by MVD. PMID 8626466, 11108725, 12121718, 12520181, 12736493, 12913254, 14972328, 15467276, 17180682, 8626466, 9375384.
- dimethylallyl-PP + isopentenyl-pPP → geranyl-PP + PPi in the cytosol. MAR01457 (EC 2.5.1.1, 2.5.1.10, 2.5.1.29), encoded by GGPS1 or FDPS. PMID 10026212, 9741684, 16684881, 11108725, 12121718, 17180682, 7295734, 8119922, 8188698.
- geranyl-PP + isopentenyl-pPP → farnesyl-PP + PPi in the cytosol. MAR01460 (EC 2.5.1.1, 2.5.1.10, 2.5.1.29), encoded by GGPS1 or FDPS. PMID 10026212, 9741684, 16684881, 11108725, 12121718, 17180682, 7295734, 8119922, 8188698.
- H+ + NADH + O2 + provitamin D3 → 27alpha-hydroxy-7-dehydrocholesterol + H2O + NAD+ in the cytosol. MAR01531 (EC 1.14.13.15), encoded by CYP27A1. PMID 11254748, 12581873.
- H+ + NADPH + zymosterol → cholestenol + NADP+ in the cytosol. MAR01570 (EC 1.3.1.72), encoded by DHCR24. PMID 12162789, 9291139, 9638657. Closed in the default model.
- HMG-CoA → acetoacetate + acetyl-CoA in the mitochondria. MAR01577 (EC 4.1.3.4), encoded by HMGCL or HMGCLL1. PMID 8440722, 164460, 8440722. Closed in the default model.
- acetoacetate + ATP + CoA → acetoacetyl-CoA + AMP + PPi in the mitochondria. MAR01576 (EC 6.2.1.16), encoded by AACS. PMID 4073493. Closed in the default model.
- acetoacetyl-CoA + CoA ⇌ 2 acetyl-CoA in the peroxisome. MAR03105 (EC 2.3.1.9), encoded by ACAT2. PMID 10064897, 10806397, 1121274, 11330060, 15733928, 1679347, 16927236, 17236799, 1735445, 1979337, 3194209, 6131897, 6378901, 7911016, 8241273.
- 2 H+ + HMG-CoA + 2 NADPH → (R)-mevalonate + CoA + 2 NADP+ in the peroxisome. MAR04630 (EC 1.1.1.34), encoded by HMGCR. PMID 10698924, 11108725, 12454262, 3745272, 3883347.
- (R)-mevalonate + ATP → ADP + H+ + (R)-5-phosphomevalonate in the peroxisome. Mevalonate Kinase (ATP) (EC 2.7.1.36), encoded by MVK. PMID 11111079.
- ATP + (R)-5-phosphomevalonate → ADP + (R)-5-diphosphomevalonate in the peroxisome. Phosphomevalonate Kinase (EC 2.7.4.2), encoded by PMVK. PMID 11111079.
- ATP + (R)-5-diphosphomevalonate → ADP + CO2 + isopentenyl-pPP + Pi in the peroxisome. Diphosphomevalonate Decarboxylase (EC 4.1.1.33), encoded by MVD. PMID 8188698.
- isopentenyl-pPP + dimethylallyl-PP → PPi + geranyl-PP in the peroxisome. Dimethylallyltranstransferase (EC 2.5.1.1), encoded by FDPS. PMID 8188698.
- isopentenyl-pPP + geranyl-PP → PPi + farnesyl-PP in the peroxisome. Geranyltranstransferase (EC 2.5.1.10), encoded by FDPS. PMID 8188698.
- isopentenyl-pPP ⇌ dimethylallyl-PP in the peroxisome. Isopentenyl-Diphosphate D-Isomerase (EC 5.3.3.2), encoded by IDI1 or IDI2. PMID 11111079.
- HMG-CoA → acetyl-CoA + acetoacetate in the peroxisome. Hydroxymethylglutaryl Coenzyme A Lyase (EC 4.1.3.4), encoded by HMGCL. PMID 11111079.
- 2 H+ + lanosterol + 3 NADPH + 3 O2 → 4,4-dimethyl-5alpha-cholesta-8,14,24-trien-3beta-ol + formate + 4 H2O + 3 NADP+ in the cytosol. Cytochrome P450 Lanosterol 14-Alpha-Demethylase (NADP) (EC 1.14.14.1), encoded by CYP4F8. PMID 10405341.
- cholesterol + H+ + NADPH + O2 → H2O + NADP+ + 20-hydroxycholesterol in the mitochondria. Cholesterol Monooxygenase, no gene assigned. PMID 1525048. Closed in the default model.
- H+ + NADPH + 2 farnesyl-PP → NADP+ + 2 PPi + squalene in the endoplasmic reticulum. Squalene Synthase (EC 2.5.1.21), encoded by FDFT1. PMID 1318747.
- H+ + NADPH + O2 + squalene → H2O + NADP+ + squalene 2,3-oxide in the endoplasmic reticulum. Squalene Epoxidase, Endoplasmic Reticular (NADP) (EC 1.14.99.7), encoded by SQLE. PMID 1964954.
- squalene 2,3-oxide → lanosterol in the endoplasmic reticulum. Lanosterol Synthase (EC 5.4.99.7), encoded by LSS. PMID 17925399, 17925400, 18830876, 18830877.
- 2 H+ + 3 NADPH + 3 O2 + lanosterol → formate + 4 H2O + 3 NADP+ + 4,4-dimethyl-5alpha-cholesta-8,14,24-trien-3beta-ol in the endoplasmic reticulum. Lanosterol, NADPH:Oxygen Oxidoreductase (14-Methyl Cleaving) (EC 1.14.13.70), encoded by CYP51A1. PMID 11969204, 7946524.
- H+ + NADPH + 4,4-dimethyl-5alpha-cholesta-8,14,24-trien-3beta-ol → NADP+ + 14-demethyllanosterol in the endoplasmic reticulum. C-14 Sterol Reductase (EC 1.3.1.70), encoded by TM7SF2. PMID 16784888. Closed in the default model.
- 3 H+ + 3 NADPH + 3 O2 + 14-demethyllanosterol → 4 H2O + 3 NADP+ + 4alpha-carboxy-4beta-methyl-5alpha-cholesta-8,24-dien-3beta-ol in the endoplasmic reticulum. C-4 Sterol Methyl Oxidase (4, 4-Dimethylzymosterol) (EC 4.2.1.17), encoded by MSMO1.
- NADP+ + 4alpha-carboxy-4beta-methyl-5alpha-cholesta-8,24-dien-3beta-ol → CO2 + H+ + NADPH + 3-keto-4-methylzymosterol in the endoplasmic reticulum. C-3 Sterol Dehydrogenase (4-Methylzymosterol), encoded by NSDHL. PMID 10710235, 14506130. Closed in the default model.
- NADP+ + O2 + 3-keto-4-methylzymosterol → CO2 + H+ + NADPH + Zymosterol Intermediate 2 in the endoplasmic reticulum. C-4 Methyl Sterol Oxidase, encoded by NSDHL. Closed in the default model.
- H+ + NADPH + Zymosterol Intermediate 2 → NADP+ + zymosterol in the endoplasmic reticulum. C-3 Sterol Keto Reductase (Zymosterol) (EC 4.2.1.17), encoded by HSD17B4. PMID 12829805.
- zymosterol → 5alpha-cholesta-7,24-dien-3beta-ol in the endoplasmic reticulum. 3-Beta-Hydroxysteroid-Delta (8), Delta (7)-Isomerase (EC 5.3.3.5), encoded by EBP. PMID 10391219.
- H+ + NADPH + O2 + 5alpha-cholesta-7,24-dien-3beta-ol → 2 H2O + NADP+ + 7-dehydrodesmosterol in the endoplasmic reticulum. Lathosterol Oxidase (EC 1.3.3.2), encoded by SC5D. PMID 10344195.
- H+ + NADPH + 7-dehydrodesmosterol → NADP+ + desmosterol in the endoplasmic reticulum. 7-Dehydrocholesterol Reductase (EC 1.3.1.21), encoded by DHCR7. PMID 9465114.
- FADH2 + desmosterol → cholesterol + FAD in the endoplasmic reticulum. 24-Dehydrocholesterol Reductase [Precursor] (EC 2.3.1.42), encoded by DHCR24. PMID 17984220, 19520779, 19520780.
- H+ + NADPH + desmosterol → cholesterol + NADP+ in the endoplasmic reticulum. Desmosterol Reductase, encoded by DHCR24. PMID 17015489, 18216769, 6833883, 11229876. Closed in the default model.
- H+ + NADPH + zymosterol → NADP+ + cholestenol in the endoplasmic reticulum. Delta24-Sterol Reductase (EC 1.3.1.72), encoded by DHCR24. PMID 12162789, 9291139, 9638657. Closed in the default model.
- cholestenol → lathosterol in the endoplasmic reticulum. 3-Beta-Hydroxysteroid-Delta (8), Delta (7)-Isomerase (EC 5.3.3.5), encoded by EBP. PMID 10391219.
- H+ + NADPH + O2 + lathosterol → 2 H2O + NADP+ + provitamin D3 in the endoplasmic reticulum. Lathosterol Oxidase (EC 1.3.3.2), encoded by SC5D or CYP7A1. PMID 10344195.
- H+ + NADPH + provitamin D3 → cholesterol + NADP+ in the endoplasmic reticulum. 7-Dehydrocholesterol Reductase (EC 1.3.1.21), encoded by DHCR7. PMID 15670717.
- NADP+ + lathosterol → H+ + NADPH + 5alpha-cholesta-7,24-dien-3beta-ol in the endoplasmic reticulum. Lanosterol D24-Reductase (EC 1.3.1.72), encoded by DHCR24. PMID 7946524. Closed in the default model.
- lathosterol ⇌ cholestenol in the endoplasmic reticulum. 5Alpha-Cholest-7-En-3Beta-Ol Delta7-Delta8-Isomerase (EC 5.3.3.5), encoded by EBP. PMID 12133002, 4475632, 5810070.
- NAD+ + O2 + 3-keto-4-methylzymosterol → CO2 + H+ + NADH + Zymosterol Intermediate 2 in the endoplasmic reticulum. C-4 Methyl Sterol Oxidase, encoded by MSMO1 or NSDHL.
- 3 H+ + NADP+ + 3-keto-4-methylzymosterol ⇌ NADPH + 4alpha-methylzymosterol in the endoplasmic reticulum. Hydroxysteroid (17-Beta) Dehydrogenase 7 (EC 1.1.1.270), encoded by HSD17B7. PMID 10544267, 12732193, 12829805.
- 2 H2O + 4alpha-methylzymosterol → CO2 + 6 H+ + zymosterol in the endoplasmic reticulum. Biosynthesis of Steroids Enzyme Catalyzed, no gene assigned. PMID 11108725.
- NAD+ + 4alpha-carboxy-4beta-methyl-5alpha-cholesta-8,24-dien-3beta-ol → CO2 + H+ + NADH + 3-keto-4-methylzymosterol in the endoplasmic reticulum. C-3 Sterol Dehydrogenase (4-Methylzymosterol), encoded by NSDHL. PMID 12829805.
- NADP+ + 14-demethyllanosterol ⇌ H+ + NADPH + 4,4-dimethyl-5alpha-cholesta-8,14,24-trien-3beta-ol in the endoplasmic reticulum. 4, 4-Dimethyl-5A-Cholesta-8, 24-Dien-3B-Ol:NADP+ D14-Oxidoreductase (EC 1.3.1.70), encoded by TM7SF2. PMID 11969204, 7946524.
- H+ + NADPH + 2 O2 + 14-demethyllanosterol → 2 H2O + NADP+ + 4alpha-carboxy-4beta-methyl-5alpha-cholesta-8,24-dien-3beta-ol in the endoplasmic reticulum. Methylsterol Monooxygenase (EC 1.14.13.72), no gene assigned. PMID 14653780, 6299366, 7430141. Closed in the default model.
- H+ + NADPH + presqualene-PP ⇌ NADP+ + PPi + squalene in the endoplasmic reticulum. Presqualene Diphosphate:Farnesyl-Diphosphate Farnesyltransferase (EC 2.5.1.21), encoded by FDFT1. PMID 10449533, 1527001, 7864626, 8509416.
- 2 farnesyl-PP ⇌ PPi + presqualene-PP in the endoplasmic reticulum. Farnesyl-Diphosphate:Farnesyl-Diphosphate Farnesyltransferase (EC 2.5.1.21), encoded by FDFT1. PMID 11108725, 1527001, 17180682, 7864626, 8509416.
- 3 24,25-dihydrolanosterol + CO2 → 2 H2O + 3 4,4-Dimethylcholesta-8(9),14-Dien-3Beta-Ol + 4 One Carbon Unit in the cytosol. RE3180C, no gene assigned. PMID 11111101. Closed in the default model.
- H+ + NADPH + 4,4-Dimethylcholesta-8(9),14-Dien-3Beta-Ol → 4,4-dimethyl-5alpha-cholesta-8-en-3-beta-ol + NADP+ in the cytosol. Delta14-Sterol Reductase (EC 1.3.1.70), encoded by TM7SF2. PMID 11111101. Closed in the default model.
- CO2 + 3 lanosterol → 3 4,4-dimethyl-5alpha-cholesta-8,14,24-trien-3beta-ol + 2 H2O + 4 One Carbon Unit in the cytosol. RE3181C, no gene assigned. PMID 11111101. Closed in the default model.
- H2O + 1-Gamma-Linolenoyl-Cholesterol, Cholesterol-Ester (18:3, Delta 6, 9, 12) → cholesterol + gamma-linolenate + H+ in the lysosome. Hydrolysis of 1-Gamma-Linolenoyl-Cholesterol, Cholesterol-Ester (18:3, Delta 6, 9, 12) (EC 3.1.1.13), encoded by LIPA or CEL. PMID 377822. Closed in the default model.
- H2O + 1-Linoleoyl-Cholesterol, Cholesterol-Ester (18:2, Delta 9, 12) → cholesterol + H+ + linoleate in the lysosome. Hydrolysis of 1-Linoleoyl-Cholesterol, Cholesterol-Ester (18:2, Delta 9, 12) (EC 3.1.1.13), encoded by LIPA or CEL. PMID 377822. Closed in the default model.
- H2O + 1-Vaccenoyl-Cholesterol, Cholesterol-Ester (18:1, Delta 11) → cholesterol + cis-vaccenic acid + H+ in the lysosome. Hydrolysis of 1-Vaccenoyl-Cholesterol, Cholesterol-Ester (18:1, Delta 11) (EC 3.1.1.13), encoded by LIPA or CEL. PMID 377822. Closed in the default model.
- H2O + 1-Timnodnoyl-Cholesterol, Cholesterol-Ester (20:5, Delta 5,8,11,14,17) → cholesterol + EPA + H+ in the lysosome. Hydrolysis of 1-Timnodnoyl-Cholesterol, Cholesterol-Ester (20:5, Delta 5, 8, 11, 14, 17) (EC 3.1.1.13), encoded by LIPA or CEL. PMID 377822. Closed in the default model.
- H2O + Cholesteryl Arachidonate, Cholesterol-Ester (20:4, Delta 5,8,11,14) → arachidonate + cholesterol + H+ in the lysosome. Hydrolysis of Cholesteryl Arachidonate, Cholesterol-Ester (20:4, Delta 5, 8, 11, 14) (EC 3.1.1.13), encoded by LIPA or CEL. PMID 377822. Closed in the default model.
- H2O + Cholesteryl Docosahexanoate, Cholesterol-Ester (22:6, Delta 4,7,10,13,16,19) → cholesterol + DHA + H+ in the lysosome. Hydrolysis of Cholesteryl Docosahexanoate, Cholesterol-Ester (22:6, Delta 4, 7, 10, 13, 16, 19) (EC 3.1.1.13), encoded by LIPA or CEL. PMID 377822. Closed in the default model.
- (R)-mevalonate + H+ → H2O + Mevalonate-Lactone in the cytosol. Formation of Mevalonate-Lactone, no gene assigned. PMID 11522061. Closed in the default model.

Genes: HMGCS1, MVD, GGPS1, FDPS, CYP27A1, DHCR24, AACS, HMGCL, HMGCLL1, ACAT2, HMGCR, TM7SF2, NSDHL, HSD17B4, MSMO1, DHCR7, EBP, IDI1, IDI2, CYP4F8, LSS, SC5D, CYP7A1, MVK, PMVK, SQLE, FDFT1, CYP51A1, HSD17B7, LIPA, CEL

Subsystem: Cholesterol metabolism